584657.9 (emmamglass/ProbioticsAndWomensHealth): Valine, leucine and isoleucine degradation
Organism: Intrasporangium chromatireducens Q5-1
22 reactions and 50 genes.
The model file names no subsystems; reactions are grouped by the subsystem or pathway that their identifiers have in BiGG, VMH, KEGG or MetaCyc, so a group may be only a fragment of its pathway.
Gene identifiers with a prefix, such as bsol:FSW04_07030, appear to be sequence matches in KEGG and can belong to other species.

- Isovaleryl-CoA + FAD ⇌ Dimethylacryloyl-CoA + FADH2 in the cytosol. Isovaleryl-Coa Dehydrogenase (EC 1.3.8.4, 1.3.99.10, 1.3.99.3), encoded by bsol:FSW04_07030 or nre:BES08_27020 or roa:Pd630_LPD06915 or rha:RHA1_ro02940 or fre:Franean1_4497 or rrz:CS378_10785 or amim:MIM_c20180 or ica:Intca_0258 or rpa:RPA1709 or ica:Intca_3209 or dit:C3V38_08715 or rop:ROP_46100 or flh:EJ997_05905 or care:LT85_3949.
- H2O + Dimethylacryloyl-CoA ⇌ 3-Hydroxyisovaleryl-CoA in the cytosol. Enoyl-Coa Hydratase, 3-Hydroxyisovaleryl-Coa Forming (EC 4.2.1.17), encoded by myv:G155_24180 or toy:FO059_16070 or ica:Intca_0259 or fal:FRAAL4766 or nca:Noca_0802 or roa:Pd630_LPD06098 or arw:MB46_11900 or dex:HWD60_13890.
- Methacrylyl-CoA + H2O ⇌ (S)-3-Hydroxyisobutyryl-CoA in the cytosol. (S)-3-Hydroxyisobutyryl-CoA hydro-lyase (EC 4.2.1.17), encoded by myv:G155_24180 or toy:FO059_16070 or ica:Intca_0259 or fal:FRAAL4766 or nca:Noca_0802 or roa:Pd630_LPD06098 or arw:MB46_11900 or dex:HWD60_13890.
- 2-methyl-3-hydroxy-butyryl-CoA ⇌ Tiglyl-CoA + H2O in the cytosol. Unsaturated Acyl-Coa Hydratase (EC 4.2.1.17), encoded by myv:G155_24180 or toy:FO059_16070 or ica:Intca_0259 or fal:FRAAL4766 or nca:Noca_0802 or roa:Pd630_LPD06098 or arw:MB46_11900 or dex:HWD60_13890.
- L-methylmalonyl-CoA ⇌ Succinyl-CoA in the cytosol. (R)-Methylmalonyl-Coa Coa-Carbonylmutase (EC 5.4.99.2), encoded by pfla:Pflav_041560 or noi:FCL41_12845 or aef:GEV26_14270 or hal:VNG_0481G.
- L-Valine + 2-Oxoglutarate ⇌ L-Glutamate + 3-Methyl-2-oxobutanoate in the cytosol. Valine Transaminase (EC 2.6.1.42, 2.6.1.6), encoded by ica:Intca_2355 or ica:Intca_1895.
- L-Isoleucine + 2-Oxoglutarate ⇌ L-Glutamate + 3MOP in the cytosol. Isoleucine Transaminase (EC 2.6.1.42), encoded by ica:Intca_2355 or ica:Intca_1895.
- L-Leucine + 2-Oxoglutarate ⇌ L-Glutamate + 4MOP in the cytosol. BRANCHED-CHAINAMINOTRANSFERLEU-RXN (EC 2.6.1.42, 2.6.1.6, 2.6.1.67), encoded by ica:Intca_2355 or ica:Intca_1895.
- L-3-Amino-isobutyrate + 2-Oxoglutarate ⇌ L-Glutamate + 3-Oxo-2-methylpropanoate in the cytosol. L-3-Amino-isobutanoate:2-oxoglutarate aminotransferase (EC 2.6.1.22), encoded by stri:C7M71_026245.
- H2O + NAD + 3-Oxo-2-methylpropanoate ⇌ Methylmalonate + NADH + 2 H+ in the cytosol. (S)-Methylmalonate semialdehyde:NAD+ oxidoreductase (EC 1.2.1.3), encoded by nml:Namu_1348 or rop:ROP_pROB02-01220 or ica:Intca_1221 or mauu:NCTC10437_04807 or ica:Intca_2146 or gob:Gobs_1939 or msa:Mycsm_04699.
- 4MOP + TPP + H+ ⇌ 3-Methyl-1-hydroxybutyl-TPP + CO2 in the cytosol. 3-methyl-2-oxobutanoate dehydrogenase, 4-Methyl-2-oxopentanoate transforming (EC 1.2.4.4), encoded by micb:MicB006_5032 or stq:Spith_2022.
- L-Leucine + H2O + NAD ⇌ 4MOP + NADH + NH3 + H+ in the cytosol. L-leucine:NAD+ oxidoreductase(deaminating) (EC 1.4.1.9), encoded by ase:ACPL_4325.
- 3MOP + TPP + H+ ⇌ 2-Methyl-1-hydroxybutyl-TPP + CO2 in the cytosol. 3-methyl-2-oxobutanoate dehydrogenase, 3-Methyl-2-oxopentanoate transforming (EC 1.2.4.4), encoded by micb:MicB006_5032 or stq:Spith_2022.
- TPP + H+ + 3-Methyl-2-oxobutanoate ⇌ CO2 + 2-Methyl-1-hydroxypropyl-TPP in the cytosol. 3-methyl-2-oxobutanoate dehydrogenase (EC 1.2.4.4), encoded by micb:MicB006_5032 or stq:Spith_2022.
- 2-Methyl-1-hydroxypropyl-TPP + Lipoamide ⇌ TPP + S-(2-Methylpropionyl)-dihydrolipoamide in the cytosol. 3-methyl-2-oxobutanoate dehydrogenase, 2-Methyl-1-hydroxypropyl-ThPP transforming (EC 1.2.4.4), encoded by micb:MicB006_5032 or stq:Spith_2022.
- H2O + NAD + L-Valine ⇌ NADH + NH3 + H+ + 3-Methyl-2-oxobutanoate in the cytosol. L-Valine:NAD+ oxidoreductase(deaminating) (EC 1.4.1.-, 1.4.1.23, 1.4.1.9), encoded by ase:ACPL_4325.
- NAD + 2-methyl-3-hydroxy-butyryl-CoA ⇌ NADH + H+ + 2-Methylacetoacetyl-CoA in the cytosol. (2S,3S)-3-hydroxy-2-methylbutanoyl-CoA:NAD+ oxidoreductase (EC 1.1.1.178, 1.1.1.35), encoded by arw:MB46_11900 or sale:EPH95_16455.
- 2-Methylacetoacetyl-CoA + CoA ⇌ Acetyl-CoA + Propionyl-CoA in the cytosol. Acetyl-Coa C-Acyltransferase (EC 2.3.1.16, 2.3.1.9), encoded by muz:H4N58_00595 or psul:AU252_00950 or rha:RHA1_ro02294 or satk:SA2016_3878 or rop:ROP_45830.
- ATP + Propionyl-CoA + H2CO3 → D-methylmalonyl-CoA + ADP + Phosphate + H+ in the cytosol. Propionyl-Coa Carboxylase (EC 6.4.1.3), encoded by ica:Intca_1228 or ica:Intca_1244 or jme:EEW87_003765.
- L-methylmalonyl-CoA ⇌ D-methylmalonyl-CoA in the cytosol. Methylmalonyl-Coa Epimerase (EC 5.1.99.1), encoded by ica:Intca_2411.
- (2S)-2-methyl-3-oxopropanoate + NAD + CoA ⇌ NADH + CO2 + Propionyl-CoA in the cytosol. Methylmalonate-Semialdehyde Dehydrogenase (Acylating) (EC 1.2.1.27), encoded by ica:Intca_1759.
- (2R)-3-hydroxy-2-methylpropanoate + NAD ⇌ NADH + H+ + (2S)-2-methyl-3-oxopropanoate in the cytosol. 3-Hydroxy-2-methylpropanoate:NAD+ oxidoreductase (EC 1.1.1.31, 1.1.1.35), encoded by arw:MB46_11900.

Genes: bsol:FSW04_07030, nre:BES08_27020, roa:Pd630_LPD06915, rha:RHA1_ro02940, fre:Franean1_4497, rrz:CS378_10785, amim:MIM_c20180, ica:Intca_0258, rpa:RPA1709, ica:Intca_3209, dit:C3V38_08715, rop:ROP_46100, flh:EJ997_05905, care:LT85_3949, ica:Intca_1228, ica:Intca_1244, jme:EEW87_003765, muz:H4N58_00595, psul:AU252_00950, rha:RHA1_ro02294, satk:SA2016_3878, rop:ROP_45830, myv:G155_24180, toy:FO059_16070, ica:Intca_0259, fal:FRAAL4766, nca:Noca_0802, roa:Pd630_LPD06098, arw:MB46_11900, dex:HWD60_13890, pfla:Pflav_041560, noi:FCL41_12845, aef:GEV26_14270, hal:VNG_0481G, micb:MicB006_5032, stq:Spith_2022, ica:Intca_1759, nml:Namu_1348, rop:ROP_pROB02-01220, ica:Intca_1221, mauu:NCTC10437_04807, ica:Intca_2146, gob:Gobs_1939, msa:Mycsm_04699, ica:Intca_2355, ica:Intca_1895, stri:C7M71_026245, sale:EPH95_16455, ica:Intca_2411, ase:ACPL_4325